# Lipopolysaccharide Biosynthesis III (SMP0477272)

Organism: Bacteroides faecis MAJ27
Category: Metabolite Pathway / Metabolic
Propagated by homology from SMP0002071

## Description
E. coli lipid A is synthesized on the cytoplasmic surface of the inner membrane. The pathway can start from the fructose 6-phosphate that is either produced in the glycolysis and pyruvate dehydrogenase or be obtained from the interaction with D-fructose interacting with a mannose PTS permease. Fructose 6-phosphate interacts with L-glutamine through a D-fructose-6-phosphate aminotransferase resulting into a L-glutamic acid and a glucosamine 6-phosphate. The latter compound is isomerized through a phosphoglucosamine mutase resulting a glucosamine 1-phosphate. This compound is acetylated, interacting with acetyl-CoA through a bifunctional protein glmU resulting in a Coenzyme A, hydrogen ion and N-acetyl-glucosamine 1-phosphate. This compound interact with UTP and hydrogen ion through the bifunctional protein glmU resulting in a pyrophosphate and a UDP-N-acetylglucosamine. This compound interacts with (3R)-3-hydroxymyristoyl-[acp] through an UDP-N-acetylglucosamine acyltransferase resulting in a holo-[acp] and a UDP-3-O[(3R)-3-hydroxymyristoyl]-N-acetyl-alpha-D-glucosamine. This compound interacts with water through UDP-3-O-acyl-N-acetylglucosamine deacetylase resulting in an acetic acid and UDP-3-O-(3-hydroxymyristoyl)-α-D-glucosamine. The latter compound interacts with (3R)-3-hydroxymyristoyl-[acp] through UDP-3-O-(R-3-hydroxymyristoyl)-glucosamine N-acyltransferase releasing a hydrogen ion, a holo-acp and UDP-2-N,3-O-bis[(3R)-3-hydroxytetradecanoyl]-α-D-glucosamine. The latter compound is hydrolase by interacting with water and a UDP-2,3-diacylglucosamine hydrolase resulting in UMP, hydrogen ion and 2,3-bis[(3R)-3-hydroxymyristoyl]-α-D-glucosaminyl 1-phosphate. This last compound then interacts with a UDP-2-N,3-O-bis[(3R)-3-hydroxytetradecanoyl]-α-D-glucosamine through a lipid A disaccharide synthase resulting in a release of UDP, hydrogen ion and a lipid A disaccharide. The lipid A disaccharide is phosphorylated by an ATP mediated tetraacyldisaccharide 4'-kinase resulting in the release of hydrogen ion and lipid IVA. A D-ribulose 5-phosphate is isomerized with D-arabinose 5-phosphate isomerase 2 to result in a D-arabinose 5-phosphate. This compounds interacts with water and phosphoenolpyruvic acid through a 3-deoxy-D-manno-octulosonate 8-phosphate synthase resulting in the release of phosphate and 3-deoxy-D-manno-octulosonate 8-phosphate. This compound interacts with water through a 3-deoxy-D-manno-octulosonate 8-phosphate phosphatase thus releasing a phosphate and a 3-deoxy-D-manno-octulosonate. The latter compound interacts with CTP through a 3-deoxy-D-manno-octulosonate cytidylyltransferase resulting in a pyrophosphate and CMP-3-deoxy-α-D-manno-octulosonate. CMP-3-deoxy-α-D-manno-octulosonate and lipid IVA interact with each other through a KDO transferase resulting in CMP, hydrogen ion and alpha-Kdo-(2-->6)-lipid IVA. The latter compound reacts with CMP-3-deoxy-α-D-manno-octulosonate through a KDO transferase resulting in a CMP, hydrogen ion, and a a-Kdo-(2->4)-a-Kdo-(2->6)-lipid IVA. The latter compound can either react with a palmitoleoyl-acp through a palmitoleoyl acyltransferase resulting in the release of a holo-acyl carriere protein and a Kdo2-palmitoleoyl-lipid IVa which in turn reacts with a myristoyl-acp through a myristoyl-acp dependent acyltransferase resulting in a release of a holo-acp and a Kdo2-lipid A, cold adapted, or it can interact with a dodecanoyl-[acp] lauroyl acyltransferase resulting in a holo-[acp] and a (KDO)2-(lauroyl)-lipid IVA. The latter compound reacts with a myristoyl-[acp] through a myristoyl-acyl carrier protein (ACP)-dependent acyltransferase resulting in a holo-[acp], (KDO)2-lipid A. The latter compound reacts with ADP-L-glycero-beta-D-manno-heptose through ADP-heptose:LPS heptosyltransferase I resulting hydrogen ion, ADP, heptosyl-KDO2-lipid A. The latter compound interacts with ADP-L-glycero-beta-D-manno-heptose through ADP-heptose:LPS heptosyltransferase II resulting in ADP, hydrogen ion and (heptosyl)2-Kdo2-lipid A. The latter compound UDP-glucose interacts with (heptosyl)2-Kdo2-lipid A resulting in UDP, hydrogen ion and glucosyl-(heptosyl)2-Kdo2-lipid A. Glucosyl-(heptosyl)2-Kdo2-lipid A (Escherichia coli) is phosphorylated through an ATP-mediated lipopolysaccharide core heptose (I) kinase resulting in ADP, hydrogen ion and glucosyl-(heptosyl)2-Kdo2-lipid A-phosphate. The latter compound interacts with ADP-L-glycero-beta-D-manno-heptose through a lipopolysaccharide core heptosyl transferase III resulting in ADP, hydrogen ion, and glucosyl-(heptosyl)3-Kdo2-lipid A-phosphate. The latter compound is phosphorylated through an ATP-driven lipopolysaccharide core heptose (II) kinase resulting in ADP, hydrogen ion and glucosyl-(heptosyl)3-Kdo2-lipid A-bisphosphate. The latter compound interacts with UDP-alpha-D-galactose through a UDP-D-galactose:(glucosyl)lipopolysaccharide-1,6-D-galactosyltransferase resulting in a UDP, a hydrogen ion and a galactosyl-glucosyl-(heptosyl)3-Kdo2-lipid A-bisphosphate. The latter compound interacts with UDP-glucose through a (glucosyl)LPS α-1,3-glucosyltransferase resulting in a hydrogen ion, a UDP and galactosyl-(glucosyl)2-(heptosyl)3-Kdo2-lipid A-bisphosphate. This compound then interacts with UDP-glucose through a UDP-glucose:(glucosyl)LPS α-1,2-glucosyltransferase resulting in UDP, a hydrogen ion and galactosyl-(glucosyl)3-(heptosyl)3-Kdo2-lipid A-bisphosphate. This compound then interacts with ADP-L-glycero-beta-D-manno-heptose through a lipopolysaccharide core biosynthesis; heptosyl transferase IV; probably hexose transferase resulting in a Lipid A-core. A lipid A-core is then exported into the periplasmic space by a lipopolysaccharide ABC transporter. The lipid A-core is then flipped to the outer surface of the inner membrane by the ATP-binding cassette (ABC) transporter, MsbA. An additional integral membrane protein, YhjD, has recently been implicated in LPS export across the IM. The smallest LPS derivative that supports viability in E. coli is lipid IVA. However, it requires mutations in either MsbA or YhjD, to suppress the normally lethal consequence of an incomplete lipid A . Recent studies with deletion mutants implicate the periplasmic protein LptA, the cytosolic protein LptB, and the IM proteins LptC, LptF, and LptG in the subsequent transport of nascent LPS to the outer membrane (OM), where the LptD/LptE complex flips LPS to the outer surface.